A KEGG organism pathway
Organism: Streptococcus salivarius 57.I (Prokaryotes > Bacteria > Bacilli > Streptococcus)
Genes are placed on KEGG's reference pathway by orthology. The organism may not use every step.

[Reaction sequence 1]
(1) Pyruvate => (S)-2-Acetolactate. (S)-2-Acetolactate + CO2 <=> 2 Pyruvate (R00226, EC 2.2.1.6). Catalysed by acetolactate synthase I/II/III large subunit: ilvB (Ssal_00132), ilvB (Ssal_01037); acetolactate synthase I/III small subunit: ilvH (Ssal_00133).
(2) (S)-2-Acetolactate <=> 3-Hydroxy-3-methyl-2-oxobutanoic acid (R05071, EC 1.1.1.86). Catalysed by ketol-acid reductoisomerase: ilvC (Ssal_00134).
(3) 3-Hydroxy-3-methyl-2-oxobutanoic acid <=> (R)-2,3-Dihydroxy-3-methylbutanoate. (R)-2,3-Dihydroxy-3-methylbutanoate + NADP+ <=> 3-Hydroxy-3-methyl-2-oxobutanoic acid + NADPH + H+ (R04440, EC 1.1.1.86). Catalysed by ketol-acid reductoisomerase: ilvC.
Alternative to steps 2-3: (S)-2-Acetolactate => (R)-2,3-Dihydroxy-3-methylbutanoate. (R)-2,3-Dihydroxy-3-methylbutanoate + NADP+ <=> (S)-2-Acetolactate + NADPH + H+ (R04439, EC 1.1.1.86). Catalysed by ketol-acid reductoisomerase: ilvC.
(4) (R)-2,3-Dihydroxy-3-methylbutanoate => 3-Methyl-2-oxobutanoic acid. (R)-2,3-Dihydroxy-3-methylbutanoate <=> 3-Methyl-2-oxobutanoic acid + H2O (R04441, EC 4.2.1.9). Catalysed by dihydroxy-acid dehydratase: ilvD (Ssal_00131), ilvD (Ssal_00436).
(5) 3-Methyl-2-oxobutanoic acid => L-Valine. L-Valine + 2-Oxoglutarate <=> 3-Methyl-2-oxobutanoic acid + L-Glutamate (R01214, EC 2.6.1.42). Catalysed by branched-chain amino acid aminotransferase: ilvE (Ssal_01567).
(6) New starting compound: 2-Oxobutanoate => (S)-2-Aceto-2-hydroxybutanoate. Pyruvate + 2-Oxobutanoate <=> (S)-2-Aceto-2-hydroxybutanoate + CO2 (R08648, EC 2.2.1.6). Catalysed by acetolactate synthase I/II/III large subunit: ilvB; acetolactate synthase I/III small subunit: ilvH.
(7) (S)-2-Aceto-2-hydroxybutanoate <=> (R)-3-Hydroxy-3-methyl-2-oxopentanoate (R05069, EC 1.1.1.86). Catalysed by ketol-acid reductoisomerase: ilvC.
(8) (R)-3-Hydroxy-3-methyl-2-oxopentanoate <=> (R)-2,3-Dihydroxy-3-methylpentanoate. (R)-2,3-Dihydroxy-3-methylpentanoate + NADP+ <=> (R)-3-Hydroxy-3-methyl-2-oxopentanoate + NADPH + H+ (R05068, EC 1.1.1.86). Catalysed by ketol-acid reductoisomerase: ilvC.
(9) (R)-2,3-Dihydroxy-3-methylpentanoate => (S)-3-Methyl-2-oxopentanoic acid. (R)-2,3-Dihydroxy-3-methylpentanoate <=> (S)-3-Methyl-2-oxopentanoic acid + H2O (R05070, EC 4.2.1.9). Catalysed by dihydroxy-acid dehydratase: ilvD.
(10) (S)-3-Methyl-2-oxopentanoic acid => L-Isoleucine. L-Isoleucine + 2-Oxoglutarate <=> (S)-3-Methyl-2-oxopentanoic acid + L-Glutamate (R02199, EC 2.6.1.42). Catalysed by branched-chain amino acid aminotransferase: ilvE.

[Reaction sequence 2]
(1) 3-Methyl-2-oxobutanoic acid + Acetyl-CoA => alpha-Isopropylmalate. alpha-Isopropylmalate + CoA <=> Acetyl-CoA + 3-Methyl-2-oxobutanoic acid + H2O (R01213, EC 2.3.3.13). Catalysed by 2-isopropylmalate synthase: leuA (Ssal_01276).
(2) alpha-Isopropylmalate <=> (2R,3S)-3-Isopropylmalate. alpha-Isopropylmalate <=> 2-Isopropylmaleate + H2O (R03968, EC 4.2.1.33). Catalysed by 3-isopropylmalate/(R)-2-methylmalate dehydratase large subunit: leuC (Ssal_01273); 3-isopropylmalate/(R)-2-methylmalate dehydratase small subunit: leuD (Ssal_01272). Then: (2R,3S)-3-Isopropylmalate <=> 2-Isopropylmaleate + H2O (R04001, EC 4.2.1.33). Catalysed by 3-isopropylmalate/(R)-2-methylmalate dehydratase large subunit: leuC; 3-isopropylmalate/(R)-2-methylmalate dehydratase small subunit: leuD.
(3) (2R,3S)-3-Isopropylmalate => 4-Methyl-2-oxopentanoate. (2R,3S)-3-Isopropylmalate + NAD+ <=> (2S)-2-Isopropyl-3-oxosuccinate + NADH + H+ (R04426, EC 1.1.1.85). Catalysed by 3-isopropylmalate dehydrogenase: leuB (Ssal_01275). Then: 4-Methyl-2-oxopentanoate + CO2 <=> (2S)-2-Isopropyl-3-oxosuccinate (R01652). Non-enzymatic.

[Reaction sequence 3 (genes listed for only part of it)]
(1) Pyruvate => (R)-2-Methylmalate. Reaction R07399. No gene is listed for this step.
(2) (R)-2-Methylmalate => 2-Methylmaleate. (R)-2-Methylmalate <=> 2-Methylmaleate + H2O (R03896, EC 4.2.1.35). Catalysed by 3-isopropylmalate/(R)-2-methylmalate dehydratase large subunit: leuC; 3-isopropylmalate/(R)-2-methylmalate dehydratase small subunit: leuD.
(3) 2-Methylmaleate => D-erythro-3-Methylmalate. 2-Methylmaleate + H2O <=> D-erythro-3-Methylmalate (R03898, EC 4.2.1.35). Catalysed by 3-isopropylmalate/(R)-2-methylmalate dehydratase large subunit: leuC; 3-isopropylmalate/(R)-2-methylmalate dehydratase small subunit: leuD.
(4) D-erythro-3-Methylmalate => 2-Oxobutanoate. 2-Oxobutanoate + CO2 + NADH + H+ <=> D-erythro-3-Methylmalate + NAD+ (R00994, EC 1.1.1.85). Catalysed by 3-isopropylmalate dehydrogenase: leuB.

[Further reactions]
L-Threonine => 2-Oxobutanoate. L-Threonine <=> 2-Oxobutanoate + Ammonia (R00996, EC 4.3.1.19). Catalysed by threonine dehydratase: ilvA (Ssal_02023).
3-Methyl-2-oxobutanoic acid <=> L-Valine. L-Valine + Pyruvate <=> 3-Methyl-2-oxobutanoic acid + L-Alanine (R01215, EC 2.6.1.66). Catalysed by alanine-synthesizing transaminase: alaA (Ssal_00403).
L-Leucine <=> 4-Methyl-2-oxopentanoate. L-Leucine + 2-Oxoglutarate <=> 4-Methyl-2-oxopentanoate + L-Glutamate (R01090, EC 2.6.1.42). Catalysed by branched-chain amino acid aminotransferase: ilvE.

[Compounds on the reference map, across all species]
Pyruvate; Acetyl-CoA; 2-Oxobutanoate; L-Leucine; 3-Methyl-2-oxobutanoic acid; L-Valine; L-Threonine; 4-Methyl-2-oxopentanoate; L-Isoleucine; (S)-3-Methyl-2-oxopentanoic acid; 2-Methylmaleate; alpha-Isopropylmalate; (R)-2-Methylmalate; 2-Isopropylmaleate; 3-Hydroxy-3-methyl-2-oxobutanoic acid; (2S)-2-Isopropyl-3-oxosuccinate; (R)-2,3-Dihydroxy-3-methylbutanoate; (2R,3S)-3-Isopropylmalate; (S)-2-Aceto-2-hydroxybutanoate; (R)-2,3-Dihydroxy-3-methylpentanoate; (S)-2-Acetolactate; D-erythro-3-Methylmalate; (R)-3-Hydroxy-3-methyl-2-oxopentanoate

This pathway is Valine, leucine and isoleucine biosynthesis - Streptococcus salivarius 57.I.
KEGG pathway stf00290
Class: Metabolism > Amino acid metabolism

[Modules complete in this genome]
Valine/isoleucine biosynthesis, pyruvate => valine / 2-oxobutanoate => isoleucine (M00019)
Isoleucine biosynthesis, threonine => 2-oxobutanoate => isoleucine (M00570)
Leucine biosynthesis, 2-oxoisovalerate => 2-oxoisocaproate (M00432)

[Related pathways]
Glycine, serine and threonine metabolism; Valine, leucine and isoleucine degradation; Pyruvate metabolism
